D-phenylglycine degradation in Brevundimonas naejangsanensis
Subsystem of Brevundimonas-naejangsanensis (paromita98/RECONSTRUCTION-OF-GENOME-SCALE-METABOLIC-MODEL), a genome-scale metabolic model of Brevundimonas naejangsanensis. It holds 6 reactions and 3 genes.

1. 4-hydroxybenzaldehyde:NAD+ oxidoreductase, EC 1.2.1.28
   H2O + NAD + p-Hydroxybenzaldehyde <-> 2 H+ + NADH + 4-Hydroxybenzoate  (cytosol)
   Genes: NZ_CP032707_1_1326521_1327912 or NZ_CP032707_1_1634255_1632834 or NZ_CP032707_1_2027115_2025856

2. Benzaldehyde:NAD+ oxidoreductase, EC 1.2.1.29
   H2O + NAD + Benzaldehyde <-> 2 H+ + NADH + Benzoate  (cytosol)
   Genes: NZ_CP032707_1_1326521_1327912 or NZ_CP032707_1_1634255_1632834 or NZ_CP032707_1_2027115_2025856

3. p-Methylbenzaldehyde:NADP+ oxidoreductase, EC 1.2.1.28
   H2O + NADP + p-Tolualdehyde <-> 2 H+ + NADPH + Toluate  (cytosol)
   Genes: NZ_CP032707_1_1326521_1327912

4. rxn03934, EC 1.2.1.28
   H2O + NADP + o-Tolualdehyde <-> 2 H+ + NADPH + o-Toluate  (cytosol)
   Genes: NZ_CP032707_1_1326521_1327912

5. rxn03935, EC 1.2.1.28
   H2O + NADP + m-Tolualdehyde <-> 2 H+ + NADPH + m-toluate  (cytosol)
   Genes: NZ_CP032707_1_1326521_1327912

6. 3-hydroxybenzaldehyde:NAD+ oxidoreductase, EC 1.2.1.28
   H2O + NAD + 3-Hydroxybenzaldehyde <-> 2 H+ + NADH + 3-Hydroxybenzoate  (cytosol)
   Genes: NZ_CP032707_1_1326521_1327912 or NZ_CP032707_1_1634255_1632834 or NZ_CP032707_1_2027115_2025856

Genes: NZ_CP032707_1_1326521_1327912, NZ_CP032707_1_1634255_1632834, NZ_CP032707_1_2027115_2025856